A_ferroxidans_model (morganerobert/MEMOTE-scores-Microbacterium-sp.CGR1-Acidithiobacillus-ferroxidans): Exchange and demand reactions
Organism: an organism or community that the file does not name
28 reactions.

Boundary reactions, extracellular, both ways: BIOMASS; H2CO3; H+; H2; Fe3; Fe2; NH4; O2; H2O; EPS-AFE; N2; Zn2; Ca; Na; Mn2; Cu2; Mg; K; Orthophosphate; 4-Hydroxybenzyl_alcohol; H2S; Sulfur; Sulfate; Thiosulfate; Tetrathionate; Phosphonate; Polyphosphate; so4aa.